One subsystem of Path2Models BMID000000140425, a genome-scale metabolic model of Gramella forsetii (strain KT0803): 27 reactions and 20 genes.
The model assigns no subsystems; reactions are grouped by the KEGG pathway of their KEGG reaction, so a group may be only a fragment of its pathway. Arrows are two-way because the pipeline did not curate directions.

- H(+) + NADH(2-) + folate <=> dihydrofolate(2-) + NAD(+) in the intracellular. dihydrofolate:NAD+ oxidoreductase (EC 1.5.1.3), encoded by GFO_0279. KEGG R02235.
- H(+) + NADH(2-) + dihydrofolate(2-) <=> (6S)-5,6,7,8-tetrahydrofolate + NAD(+) in the intracellular. 5,6,7,8-tetrahydrofolate:NAD+ oxidoreductase (EC 1.5.1.3), encoded by GFO_0279. KEGG R00936.
- 2 H(+) + 2 NADH(2-) + folate <=> (6S)-5,6,7,8-tetrahydrofolate + 2 NAD(+) in the intracellular. 5,6,7,8-tetrahydrofolate:NAD+ oxidoreductase (EC 1.5.1.3), encoded by GFO_0279. KEGG R00937.
- H(+) + dihydrofolate(2-) + NADPH <=> NADP(+) + (6S)-5,6,7,8-tetrahydrofolate in the intracellular. 5,6,7,8-tetrahydrofolate:NADP+ oxidoreductase (EC 1.5.1.3), encoded by GFO_0279 or MetaCyc_GI79_279_MONOMER. KEGG R00939.
- H(+) + NADPH + folate <=> dihydrofolate(2-) + NADP(+) in the intracellular. dihydrofolate:NADP+ oxidoreductase (EC 1.5.1.3), encoded by GFO_0279. KEGG R02236.
- H(+) + dihydrofolate(2-) + ADP + phosphate <=> ATP + L-glutamate + 7,8-dihydropteroate in the intracellular. 7,8-dihydropteroate:L-glutamate ligase (ADP-forming) (EC 6.3.2.12, 6.3.2.17), encoded by GFO_2899. KEGG R02237.
- 2-Amino-4-hydroxy-6-hydroxymethyl-7,8-dihydropteridine diphosphate + 4-aminobenzoate <=> diphosphate(3-) + 7,8-dihydropteroate in the intracellular. 2-amino-4-hydroxy-6-hydroxymethyl-7,8-dihydropteridine-diphosphate:4-aminobenzoate 2-amino-4-hydroxydihydropteridine-6-methenyltransferase (EC 2.5.1.15), encoded by GFO_0429 or MetaCyc_GI79_429_MONOMER. KEGG R03067.
- H2O + 7,8-dihydropteroate <=> 4-aminobenzoate + 2-amino-6-(hydroxymethyl)-7,8-dihydropteridin-4-ol in the intracellular. 2-amino-4-hydroxy-6-hydroxymethyl-7,8-dihydropteridine:4-aminobenzoate 2-amino-4-hydroxydihydropteridine-6-methenyltransferase (EC 2.5.1.15), encoded by GFO_0429. KEGG R03066.
- 7,8-dihydroneopterin <=> glycolaldehyde + 2-amino-6-(hydroxymethyl)-7,8-dihydropteridin-4-ol in the intracellular. 2-amino-4-hydroxy-6-(D-erythro-1,2,3-trihydroxypropyl)-7,8-dihydropteridine glycolaldehyde-lyase (EC 4.1.2.25), encoded by GFO_3309 or MetaCyc_GI79_3309_MONOMER. KEGG R03504.
- H(+) + 2-Amino-4-hydroxy-6-hydroxymethyl-7,8-dihydropteridine diphosphate + AMP <=> ATP + 2-amino-6-(hydroxymethyl)-7,8-dihydropteridin-4-ol in the intracellular. ATP:2-amino-4-hydroxy-6-hydroxymethyl-7,8-dihydropteridine 6'-pyrophosphotransferase (EC 2.7.6.3), encoded by MetaCyc_GI79_1462_MONOMER. KEGG R03503.
- H(+) + pyruvate + 4-aminobenzoate <=> 4-amino-4-deoxychorismate(1-) in the intracellular. 4-amino-4-deoxychorismate pyruvate-lyase (EC 4.1.3.38), encoded by MetaCyc_GI79_626_MONOMER. KEGG R05553.
- chorismate(2-) + L-glutamine zwitterion <=> 4-amino-4-deoxychorismate(1-) + L-glutamate in the intracellular. chorismate:L-glutamine aminotransferase (EC 2.6.1.85), encoded by GFO_2154 or MetaCyc_GI79_2668_MONOMER. KEGG R01716.
- Tetrahydrofolyl-[Glu](n) + ATP + L-glutamate <=> Tetrahydrofolyl-[Glu](n) + ADP + phosphate in the intracellular. Tetrahydrofolyl-[Glu](n):L-glutamate gamma-ligase (ADP-forming) (EC 6.3.2.17), encoded by GFO_2899. KEGG R04241.
- ATP + (6S)-5,6,7,8-tetrahydrofolate + L-glutamate <=> a tetrahydrofolate-glutamate + ADP + phosphate in the intracellular. Tetrahydrofolate:L-glutamate gamma-ligase (ADP-forming) (EC 6.3.2.17), encoded by GFO_2899. KEGG R00942.
- H2O + GTP <=> diphosphate(3-) + cyclic pyranopterin monophosphate hydrate in the intracellular. GTP 8,9-lyase (cyclic pyranopterin monophosphate-forming) (EC 4.1.99.18), encoded by GFO_0453 or GFO_0454. KEGG R09394.
- cyclic pyranopterin monophosphate hydrate + 2 a sulfur acceptor <=> Molybdopterin in the intracellular. R09395, encoded by GFO_0450 or GFO_0452. KEGG R09395.
- H2O + 7,8-dihydroneopterin 3'-triphosphate(4-) <=> H(+) + diphosphate(3-) + 7,8-dihydroneopterin 3'-phosphate(2-) in the intracellular. R04638 (EC 3.6.1.-, 3.6.1.n4), no gene assigned. KEGG R04638.
- phosphate + 7,8-dihydroneopterin <=> 7,8-dihydroneopterin 3'-phosphate(2-) + H2O in the intracellular. R04621 (EC 3.6.1.-), no gene assigned. KEGG R04621.
- 2 H(+) + 2 NADPH + folate <=> 2 NADP(+) + (6S)-5,6,7,8-tetrahydrofolate in the intracellular. 5,6,7,8-tetrahydrofolate:NADP+ oxidoreductase (EC 1.5.1.3), encoded by GFO_0279. KEGG R00940.
- 3 H(+) + 7-cyano-7-deazaguanine + 2 NADPH <=> 7-ammoniomethyl-7-deazaguanine + 2 NADP(+) in the intracellular. 7-aminomethyl-7-carbaguanine:NADP+ oxidoreductase (EC 1.7.1.13), no gene assigned. KEGG R07605.
- H(+) + H2O + GTP <=> Formamidopyrimidine nucleoside triphosphate in the intracellular. GTP 8,9-hydrolase (EC 3.5.4.16), encoded by GFO_1462 or GFO_2740. KEGG R00428.
- H2O + Formamidopyrimidine nucleoside triphosphate <=> 2 H(+) + formate + triaminopyrimidine triphosphate in the intracellular. formamidopyrimidine nucleoside triphosphate amidohydrolase (EC 3.5.4.16), encoded by GFO_1462 or GFO_2740. KEGG R05046.
- H(+) + triaminopyrimidine triphosphate <=> 2,5-Diamino-6-(5'-triphosphoryl-3',4'-trihydroxy-2'-oxopentyl)- amino-4-oxopyrimidine in the intracellular. 2,5-Diaminopyrimidine nucleoside triphosphate mutase (EC 3.5.4.16), encoded by GFO_1462 or GFO_2740. KEGG R05048.
- H(+) + H2O + 7,8-dihydroneopterin 3'-triphosphate(4-) <=> 2,5-Diamino-6-(5'-triphosphoryl-3',4'-trihydroxy-2'-oxopentyl)- amino-4-oxopyrimidine in the intracellular. 2-Amino-4-hydroxy-6-(erythro-1,2,3-trihydroxypropyl) dihydropteridine triphosphate hydrolase (EC 3.5.4.16), encoded by GFO_1462 or GFO_2740. KEGG R04639.
- 3 H2O + 7,8-dihydroneopterin 3'-triphosphate(4-) <=> 2 H(+) + 3 phosphate + 7,8-dihydroneopterin in the intracellular. 2-Amino-4-hydroxy-6-(erythro-1,2,3-trihydroxypropyl) dihydropteridine triphosphate phosphohydrolase (alkaline optimum) (EC 3.1.3.1), encoded by GFO_0789. KEGG R04620.
- H(+) + triphosphate(4-) + 6-pyruvoyl-5,6,7,8-tetrahydropterin <=> H(+) + 7,8-dihydroneopterin 3'-triphosphate(4-) in the intracellular. 2-amino-4-hydroxy-6-(erythro-1,2,3-trihydroxypropyl) dihydropteridine triphosphate lyase (EC 4.2.3.12), encoded by GFO_3363 or MetaCyc_GI79_3363_MONOMER. KEGG R04286.
- H(+) + H2O + 7,8-dihydroneopterin 3'-triphosphate(4-) <=> 2 H(+) + 6-carboxy-5,6,7,8-tetrahydropterin + triphosphate(4-) + acetaldehyde in the intracellular. 7,8-dihydroneopterin 3'-triphosphate acetaldehyde-lyase (6-carboxy-5,6,7,8-tetrahydropterin and triphosphate-forming) (EC 4.1.2.50), encoded by GFO_3363. KEGG R09959.

Subsystem: Folate biosynthesis